A KEGG organism pathway
Organism: Methanoculleus bourgensis MS2 (Prokaryotes > Archaea > Methanobacteriota > Methanoculleus)
Projected from a reference pathway through KEGG orthologs, so not all of it need apply to this organism.

[Reactions]
- Acetoacetyl-[acp] => (3R)-3-Hydroxybutanoyl-[acyl-carrier protein]. (3R)-3-Hydroxybutanoyl-[acyl-carrier protein] + NADP+ <=> Acetoacetyl-[acp] + NADPH + H+ (R04533, EC 1.1.1.100). Catalysed by 3-oxoacyl-[acyl-carrier protein] reductase: BN140_3052.
- 3-Oxohexanoyl-[acp] => (3R)-3-Hydroxyhexanoyl-[acyl-carrier protein]. (3R)-3-Hydroxyhexanoyl-[acyl-carrier protein] + NADP+ <=> 3-Oxohexanoyl-[acp] + NADPH + H+ (R04953, EC 1.1.1.100). Catalysed by 3-oxoacyl-[acyl-carrier protein] reductase: BN140_3052.
- 3-Oxooctanoyl-[acp] => (3R)-3-Hydroxyoctanoyl-[acyl-carrier protein]. (3R)-3-Hydroxyoctanoyl-[acyl-carrier protein] + NADP+ <=> 3-Oxooctanoyl-[acp] + NADPH + H+ (R04536, EC 1.1.1.100). Catalysed by 3-oxoacyl-[acyl-carrier protein] reductase: BN140_3052.
- 3-Oxodecanoyl-[acp] => (3R)-3-Hydroxydecanoyl-[acyl-carrier protein]. (3R)-3-Hydroxydecanoyl-[acyl-carrier protein] + NADP+ <=> 3-Oxodecanoyl-[acp] + NADPH (R04534, EC 1.1.1.100). Catalysed by 3-oxoacyl-[acyl-carrier protein] reductase: BN140_3052.
- 3-Oxododecanoyl-[acp] => (3R)-3-Hydroxydodecanoyl-[acyl-carrier protein]. (3R)-3-Hydroxydodecanoyl-[acyl-carrier protein] + NADP+ <=> 3-Oxododecanoyl-[acp] + NADPH + H+ (R04964, EC 1.1.1.100). Catalysed by 3-oxoacyl-[acyl-carrier protein] reductase: BN140_3052.
- 3-Oxotetradecanoyl-[acp] => (3R)-3-Hydroxytetradecanoyl-[acyl-carrier protein]. (3R)-3-Hydroxytetradecanoyl-[acyl-carrier protein] + NADP+ <=> 3-Oxotetradecanoyl-[acp] + NADPH + H+ (R04566, EC 1.1.1.100). Catalysed by 3-oxoacyl-[acyl-carrier protein] reductase: BN140_3052.
- 3-Oxohexadecanoyl-[acp] => (3R)-3-Hydroxypalmitoyl-[acyl-carrier protein]. (3R)-3-Hydroxypalmitoyl-[acyl-carrier protein] + NADP+ <=> 3-Oxohexadecanoyl-[acp] + NADPH + H+ (R04543, EC 1.1.1.100). Catalysed by 3-oxoacyl-[acyl-carrier protein] reductase: BN140_3052.
- 3-Oxohexanoyl-CoA <=> Butanoyl-CoA + Acetyl-CoA. Acetyl-CoA + Butanoyl-CoA <=> CoA + 3-Oxohexanoyl-CoA (R01177, EC 2.3.1.9). Catalysed by acetyl-CoA C-acetyltransferase: BN140_2501.
- Acetoacetyl-CoA <=> Acetyl-CoA. 2 Acetyl-CoA <=> CoA + Acetoacetyl-CoA (R00238, EC 2.3.1.9). Catalysed by acetyl-CoA C-acetyltransferase: BN140_2501.
- Hexadecanoic acid => Palmitoyl-CoA. ATP + Hexadecanoic acid + CoA <=> AMP + Palmitoyl-CoA + Diphosphate (R01280, EC 6.2.1.3). Catalysed by long-chain-fatty-acid---CoA ligase: BN140_1358, fadD (BN140_2106).
- 3-Oxostearoyl-[acp] => (3R)-3-Hydroxyoctadecanoyl-[acyl-carrier protein]. 3-Oxostearoyl-[acp] + NADPH + H+ <=> (3R)-3-Hydroxyoctadecanoyl-[acyl-carrier protein] + NADP+ (R07763, EC 1.1.1.100). Catalysed by 3-oxoacyl-[acyl-carrier protein] reductase: BN140_3052.

Name of this pathway: Fatty acid metabolism - Methanoculleus bourgensis MS2
KEGG pathway mbg01212
Class: Pathway map

[Modules complete in this genome]
- beta-Oxidation, acyl-CoA synthesis (M00086)
